Published model iVM679: Nitrogen metabolism
Organism: an organism that the file does not name
2 reactions.
The model file names no subsystems; reactions are grouped by the subsystem or pathway that their identifiers have in BiGG, VMH, KEGG or MetaCyc, so a group may be only a fragment of its pathway.

1. carboxylic acid dissociation
   co2 + h2o ⇌ h2co3  (cytoplasm)

2. ammonia:ferricytochrome-c oxidoreductase
   6 ficytc + 2 h2o + nh3 ⇌ 6 focytc + 7 h + no2  (cytoplasm)